Lysine metabolism in Helicobacter pylori XZ274
Subsystem of AGORA2 Helicobacter pylori XZ274, a genome-scale metabolic model of Helicobacter pylori XZ274, version 2.01. It holds 13 reactions and 18 genes.
Reactions are grouped by the subsystem they have in other AGORA2 strains.

- N2-Acetyl-L-aminoadipyl-delta-phosphate + NADPH → N2-Acetyl-L-aminoadipate semialdehyde + NADP+ + phosphate in the cytoplasm. Lysine biosynthesis AAA pathway 2/AcetylCoA to Lysine, encoded by MWE_RS06060 or WP_000860872.1.
- H2O + Lysopine + NADP+ ⇌ H+ + L-lysine + NADPH + Pyruvate in the cytoplasm. N2-(D-1-carboxylethyl)-L-lysine:NADP+ oxidoreductase (L-lysine-forming), encoded by WP_014727180.1 or MWE_RS05890.
- H+ + L-lysine → 1,5-Diaminopentane + CO2 in the cytoplasm. lysine decarboxylase (EC 4.1.1.18), encoded by WP_001158563.1 or MWE_RS05240.
- L-Aspartate 4-semialdehyde + Pyruvate ⇌ 4-hydroxy-tetrahydrodipicolinate + H2O + H+ in the cytoplasm. 4-hydroxy-tetrahydrodipicolinate synthase, encoded by 1127122.3.515.peg.
- 4-hydroxy-tetrahydrodipicolinate + H+ + NADH ⇌ H2O + NAD+ + 2,3,4,5-Tetrahydrodipicolinate in the cytoplasm. 4-hydroxy-tetrahydrodipicolinate reductase, encoded by 1127122.3.1018.peg.
- H2O + Succinyl-CoA + 2,3,4,5-Tetrahydrodipicolinate → CoA + N-Succinyl-2-L-amino-6-oxoheptanedioate in the cytoplasm. tetrahydrodipicolinate succinylase (EC 2.3.1.117), encoded by 1127122.3.881.peg.
- 2-Oxoglutarate + N-Succinyl-LL-2,6-diaminoheptanedioate ⇌ L-glutamate + N-Succinyl-2-L-amino-6-oxoheptanedioate in the cytoplasm. succinyldiaminopimelate transaminase (EC 2.6.1.17), encoded by 1127122.3.883_9.peg.
- H2O + NAD+ + L-saccharopinate(1-) ⇌ L-allysine + L-glutamate + H+ + NADH in the cytoplasm. N6-(L-1,3-Dicarboxypropyl)-L-lysine:NAD+ oxidoreductase, encoded by WP_000557650.1.
- H2O + N6-Acetyl-LL-2,6-diaminoheptanedioate ⇌ LL-2,6-Diaminoheptanedioate + Acetate in the cytoplasm. N-acetyl-L,L-diaminopimelate deacetylase (EC 3.5.1.47), encoded by 1127122.3.954_17.peg.
- LL-2,6-Diaminoheptanedioate ⇌ meso-2,6-Diaminoheptanedioate in the cytoplasm. diaminopimelate epimerase (EC 5.1.1.7), encoded by WP_000232466.1 or MWE_RS04165.
- meso-2,6-Diaminoheptanedioate + H+ → CO2 + L-lysine in the cytoplasm. diaminopimelate decarboxylase (EC 4.1.1.20), encoded by 1127122.3.510_21.peg or 1127122.3.511_21.peg.
- H2O + N-Succinyl-LL-2,6-diaminoheptanedioate → LL-2,6-Diaminoheptanedioate + Succinate in the cytoplasm. succinyl-diaminopimelate desuccinylase (EC 3.5.1.18), encoded by 1127122.3.285.peg.
- 2-oxoadipate(2-) + NAD+ + Ammonium ⇌ 2-aminomuconate(2-) + H2O + H+ + NADH in the cytoplasm. rxn01421, encoded by WP_001169330.1.